One subsystem of Staphylococcus aureus subsp. aureus N315_GCF_000009645.1.seed (wupeng1998/PEAR), a genome-scale metabolic model of Staphylococcus aureus subsp. aureus N315: 21 reactions and 27 genes.
The model file names no subsystems; reactions are grouped by the subsystem or pathway that their identifiers have in BiGG, VMH, KEGG or MetaCyc, so a group may be only a fragment of its pathway.

reaction | equation | compartment | EC | gene rule | PMID
ATP:oxaloacetate carboxy-lyase (transphosphorylating;phosphoenolpyruvate-forming) | ATP + Oxaloacetate → ADP + CO2 + Phosphoenolpyruvate | cytosol | 4.1.1.49 | WP_000109906.1 | -
2-phospho-D-glycerate hydro-lyase (phosphoenolpyruvate-forming) | 2-Phospho-D-glycerate ⇌ H2O + Phosphoenolpyruvate | cytosol | 4.2.1.11 | WP_001121760.1 | -
Salicin 6-phosphate glucohydrolase | H2O + Salicin-6P → beta-D-Glucose 6-phosphate + Saligenin | cytosol | 3.2.1.86 | WP_000164003.1 | -
beta-D-Glucose 6-phosphate ketol-isomerase | beta-D-Glucose 6-phosphate ⇌ D-fructose-6-phosphate | cytosol | 5.3.1.9 | WP_000148852.1 | -
(S)-Lactate:NAD+ oxidoreductase | NAD + L-Lactate ⇌ NADH + Pyruvate + H+ | cytosol | 1.1.1.27 | WP_001031880.1 or WP_000846636.1 | -
ATP:pyruvate 2-O-phosphotransferase | ATP + Pyruvate → ADP + Phosphoenolpyruvate + H+ | cytosol | 2.7.1.40 | WP_001232648.1 | -
pyruvate:thiamin diphosphate acetaldehydetransferase (decarboxylating) | Pyruvate + TPP + H+ → CO2 + 2-Hydroxyethyl-ThPP | cytosol | 1.2.4.1, 2.2.1.6, 4.1.1.1 | (WP_000196911.1 and WP_000047811.1) or (WP_000035320.1 and WP_000068176.1) or WP_000130149.1 or WP_000813525.1 | -
2-(alpha-Hydroxyethyl)thiamine diphosphate:lipoamide | Lipoamide + 2-Hydroxyethyl-ThPP ⇌ TPP + S-Acetyldihydrolipoamide | cytosol | 1.2.4.1 | WP_000035320.1 and WP_000068176.1 | -
rxn00544 | TPP + Acetaldehyde ⇌ 2-Hydroxyethyl-ThPP | cytosol | 4.1.1.1 | WP_000813525.1 | -
acetyl-CoA:enzyme N6-(dihydrolipoyl)lysine S-acetyltransferase | Acetyl-CoA + Dihydrolipoamide ⇌ CoA + S-Acetyldihydrolipoamide | cytosol | 2.3.1.12 | WP_000863439.1 | -
Arbutin 6-phosphate glucohydrolase | H2O + Arbutin-6P → Quinol + beta-D-Glucose 6-phosphate | cytosol | 3.2.1.86 | WP_000164003.1 | -
2-Phospho-D-glycerate 2,3-phosphomutase | 2-Phospho-D-glycerate ⇌ 3-Phosphoglycerate | cytosol | 5.4.2.1, 5.4.2.11, 5.4.2.12 | WP_001085507.1 or WP_001125208.1 | -
ATP:3-phospho-D-glycerate 1-phosphotransferase | ATP + 3-Phosphoglycerate ⇌ ADP + 1,3-Bisphospho-D-glycerate | cytosol | 2.7.2.3 | WP_001074749.1 | -
D-Glyceraldehyde-3-phosphate:NAD+ oxidoreductase(phosphorylating) | NAD + Phosphate + Glyceraldehyde3-phosphate ⇌ NADH + H+ + 1,3-Bisphospho-D-glycerate | cytosol | 1.2.1.12, 1.2.1.59 | WP_000279414.1 | -
D-Glyceraldehyde-3-phosphate:NADP+ oxidoreductase(phosphorylating) | NADPH + H+ + 1,3-Bisphospho-D-glycerate → NADP + Phosphate + Glyceraldehyde3-phosphate | cytosol | 1.2.1.13, 1.2.1.59 | WP_000106141.1 | -
D-glyceraldehyde-3-phosphate aldose-ketose-isomerase | Glyceraldehyde3-phosphate ⇌ Glycerone-phosphate | cytosol | 5.3.1.1 | WP_001260089.1 | -
Ethanol:NAD+ oxidoreductase | NAD + Ethanol ⇌ NADH + H+ + Acetaldehyde | cytosol | 1.1.1.1, 1.1.1.71 | WP_000955781.1 or WP_001200747.1 | -
Acetaldehyde:NAD+ oxidoreductase | H2O + NAD + Acetaldehyde → NADH + Acetate + 2 H+ | cytosol | 1.2.1.3, 1.2.1.5 | WP_001206093.1 or WP_001021210.1 | -
Acetate:CoA ligase (AMP-forming) | ATP + CoA + Acetate → PPi + AMP + Acetyl-CoA + H+ | cytosol | 6.2.1.1 | WP_000862095.1 | -
Acetaldehyde:NADP+ oxidoreductase | H2O + NADP + Acetaldehyde ⇌ NADPH + Acetate + 2 H+ | cytosol | 1.2.1.3, 1.2.1.4, 1.2.1.5 | WP_000290397.1 | -
D-glucose 1-epimerase | D-Glucose ⇌ beta-D-Glucose | cytosol | 5.1.3.3 | WP_000634677.1 | -

Genes: WP_000109906.1, WP_000035320.1, WP_000068176.1, WP_000813525.1, WP_001232648.1, WP_000164003.1, WP_000279414.1, WP_001206093.1, WP_001021210.1, WP_000148852.1, WP_001031880.1, WP_000846636.1, WP_001260089.1, WP_000863439.1, WP_001074749.1, WP_001085507.1, WP_001125208.1, WP_000955781.1, WP_001200747.1, WP_000196911.1, WP_000047811.1, WP_000130149.1, WP_001121760.1, WP_000862095.1, WP_000106141.1, WP_000290397.1, WP_000634677.1

Subsystem: Glycolysis / Gluconeogenesis